Pathway: RNA degradation - Campylobacter jejuni subsp. jejuni 00-2544
KEGG pathway cjen03018
Organism: Campylobacter jejuni subsp. jejuni 00-2544 (Prokaryotes > Bacteria > Campylobacterota > Campylobacter)
Genes are placed on KEGG's reference pathway by orthology. The organism may not use every step.
Class: Genetic Information Processing > Folding, sorting and degradation

## Genes
- N755_00614: RNA pyrophosphohydrolase [K08311; EC 3.6.1.-]
- eno (N755_01701): enolase [K01689; EC 4.2.1.11]
- N755_01253: polynucleotide phosphorylase [K00962; EC 2.7.7.8]
- N755_00663: ribonuclease R [K12573; EC 3.1.13.1]
- N755_01158: transcription termination factor Rho [K03628]
- N755_01208: ribonuclease Y [K18682; EC 3.1.-.-]
- N755_01739: ribonuclease J [K12574; EC 3.1.-.-]
- dnaK (N755_00779): molecular chaperone DnaK [K04043]
- groEL (N755_01220): molecular chaperone GroEL [K04077; EC 5.6.1.7]
- N755_01393: polyphosphate kinase [K00937; EC 2.7.4.1]
